# Sesquiterpenoid and triterpenoid biosynthesis - Lysinibacillus sp. YS11
KEGG pathway lys00909
Organism: Lysinibacillus sp. YS11 (Prokaryotes > Bacteria > Bacilli > Lysinibacillus)
Derived from the reference map by orthology, which does not show that the pathway is active here.
Class: Metabolism > Metabolism of terpenoids and polyketides

[Reactions]
- trans,trans-Farnesyl diphosphate => Presqualene diphosphate. 2 trans,trans-Farnesyl diphosphate <=> Diphosphate + Presqualene diphosphate (R00702, EC 2.5.1.21). Catalysed by farnesyl-diphosphate farnesyltransferase: LBYS11_07695.
- Presqualene diphosphate => Squalene. Presqualene diphosphate + NADPH + H+ <=> Diphosphate + Squalene + NADP+ (R02872, EC 2.5.1.21). Catalysed by farnesyl-diphosphate farnesyltransferase: LBYS11_07695.
